m9-EX_glc__D_e:10.0-EX_glu__L_e:8.33Context_Model (extrevaro/e-merlin): Tyrosine, Tryptophan, and Phenylalanine Metabolism
Organism: Escherichia coli str. K-12 substr. MG1655
19 reactions and 22 genes.
The model file names no subsystems; reactions are grouped by the subsystem or pathway that their identifiers have in BiGG, VMH, KEGG or MetaCyc, so a group may be only a fragment of its pathway.

1. 3-deoxy-D-arabino-heptulosonate 7-phosphate synthetase (DDPA), EC 2.5.1.54
   D-Erythrose 4-phosphate + H2O + Phosphoenolpyruvate -> 2-Dehydro-3-deoxy-D-arabino-heptonate 7-phosphate + Phosphate  (cytosol)
   Genes: aroG or aroH or aroF

2. 3-dehydroquinate synthase (DHQS), EC 4.2.3.4
   2-Dehydro-3-deoxy-D-arabino-heptonate 7-phosphate -> 3-Dehydroquinate + Phosphate  (cytosol)
   Genes: aroB

3. 3-dehydroquinate dehydratase, irreversible (DHQTi), EC 4.2.1.10
   3-Dehydroquinate -> 3-Dehydroshikimate + H2O  (cytosol)
   Genes: aroD

4. Shikimate dehydrogenase (SHK3Dr), EC 1.1.1.25, 1.1.1.282
   3-Dehydroshikimate + H+ + NADPH <-> NADP+ + Shikimate  (cytosol)
   Genes: ydiB or aroE

5. Shikimate kinase (SHKK), EC 2.7.1.71
   ATP C10H12N5O13P3 + Shikimate -> ADP C10H12N5O10P2 + H+ + Shikimate 5-phosphate  (cytosol)
   Genes: aroL or aroK

6. 3-phosphoshikimate 1-carboxyvinyltransferase (PSCVT), EC 2.5.1.19
   Phosphoenolpyruvate + Shikimate 5-phosphate <-> 5-O-(1-Carboxyvinyl)-3-phosphoshikimate + Phosphate  (cytosol)
   Genes: aroA

7. Chorismate synthase (CHORS), EC 4.2.3.5
   5-O-(1-Carboxyvinyl)-3-phosphoshikimate -> Chorismate + Phosphate  (cytosol)
   Genes: aroC

8. Anthranilate synthase (ANS), EC 4.1.3.27
   Chorismate + L-Glutamine -> Anthranilate + L-Glutamate + H+ + Pyruvate  (cytosol)
   Genes: trpD and trpE

9. Anthranilate phosphoribosyltransferase (ANPRT), EC 2.4.2.18
   Anthranilate + 5-Phospho-alpha-D-ribose 1-diphosphate -> Diphosphate + N-(5-Phospho-D-ribosyl)anthranilate  (cytosol)
   Genes: trpD

10. Phosphoribosylanthranilate isomerase (irreversible) (PRAIi), EC 5.3.1.24
   N-(5-Phospho-D-ribosyl)anthranilate -> 1-(2-Carboxyphenylamino)-1-deoxy-D-ribulose 5-phosphate  (cytosol)
   Genes: trpC

11. Indole-3-glycerol-phosphate synthase (IGPS), EC 4.1.1.48
   1-(2-Carboxyphenylamino)-1-deoxy-D-ribulose 5-phosphate + H+ -> C'-(3-Indolyl)-glycerol 3-phosphate + CO2 + H2O  (cytosol)
   Genes: trpC

12. Tryptophan synthase (indoleglycerol phosphate) (TRPS3), EC 4.1.2.8, 4.2.1.20
   C'-(3-Indolyl)-glycerol 3-phosphate -> Glyceraldehyde 3-phosphate + Indole  (cytosol)
   Genes: trpA and trpB

13. Tryptophanase (L-tryptophan) (TRPAS2), EC 4.1.99.1
   H2O + L-Tryptophan <-> Indole + Ammonium + Pyruvate  (cytosol)
   Genes: tnaA

14. Phenylalanine transaminase (PHETA1), EC 2.6.1.1, 2.6.1.5, 2.6.1.57
   2-Oxoglutarate + L-Phenylalanine <-> L-Glutamate + Phenylpyruvate  (cytosol)
   Genes: aspC or ilvE or tyrB

15. Tyrosine transaminase (TYRTA), EC 2.6.1.1, 2.6.1.5, 2.6.1.57
   2-Oxoglutarate + L-Tyrosine <-> 3-(4-Hydroxyphenyl)pyruvate + L-Glutamate  (cytosol)
   Genes: aspC or tyrB

16. Chorismate mutase (CHORM), EC 5.4.99.5
   Chorismate -> Prephenate  (cytosol)
   Genes: pheA or tyrA

17. Prephenate dehydrogenase (PPND), EC 1.3.1.12
   NAD+ + Prephenate -> 3-(4-Hydroxyphenyl)pyruvate + CO2 + NADH  (cytosol)
   Genes: tyrA

18. Prephenate dehydratase (PPNDH), EC 4.2.1.51, 4.2.1.91
   H+ + Prephenate -> CO2 + H2O + Phenylpyruvate  (cytosol)
   Genes: pheA

19. Quinate dehydrogenase (QUINDH), EC 1.1.1.24, 1.1.1.282
   NAD+ + Quinate <-> 3-Dehydroquinate + 2 H+ + NADH  (cytosol)
   Genes: ydiB

Genes: trpD, trpE, pheA, tyrA, aroC, aroG, aroH, aroF, aroB, aroD, trpC, aspC, ilvE, tyrB, aroA, ydiB, aroE, aroL, aroK, tnaA, trpA, trpB